One carbon pool by folate in Rickettsia rickettsii str. Hauke
Subsystem of Path2Models BMID000000140634, a genome-scale metabolic model of Rickettsia rickettsii str. Hauke. It holds 15 reactions and 6 genes.
The model assigns no subsystems; reactions are grouped by the KEGG pathway of their KEGG reaction, so a group may be only a fragment of its pathway. Arrows are two-way because the pipeline did not curate directions.

- H(+) + (6R)-5,10-methylenetetrahydrofolate + dUMP + NADPH <=> dTMP + NADP(+) + (6S)-5,6,7,8-tetrahydrofolate in the intracellular. 5,10-methylenetetrahydrofolate,NADPH:dUMP C-methyltransferase (EC 2.1.1.148), encoded by RPM_02270. KEGG R06613.
- H(+) + dihydrofolate(2-) + NADPH <=> NADP(+) + (6S)-5,6,7,8-tetrahydrofolate in the intracellular. 5,6,7,8-tetrahydrofolate:NADP+ oxidoreductase (EC 1.5.1.3), encoded by RPM_00215. KEGG R00939.
- H(+) + NADPH + folate <=> dihydrofolate(2-) + NADP(+) in the intracellular. dihydrofolate:NADP+ oxidoreductase (EC 1.5.1.3), encoded by RPM_00215. KEGG R02236.
- H(+) + NADH(2-) + dihydrofolate(2-) <=> (6S)-5,6,7,8-tetrahydrofolate + NAD(+) in the intracellular. 5,6,7,8-tetrahydrofolate:NAD+ oxidoreductase (EC 1.5.1.3), encoded by RPM_00215. KEGG R00936.
- H(+) + NADH(2-) + folate <=> dihydrofolate(2-) + NAD(+) in the intracellular. dihydrofolate:NAD+ oxidoreductase (EC 1.5.1.3), encoded by RPM_00215. KEGG R02235.
- 2 H(+) + 2 NADH(2-) + folate <=> (6S)-5,6,7,8-tetrahydrofolate + 2 NAD(+) in the intracellular. 5,6,7,8-tetrahydrofolate:NAD+ oxidoreductase (EC 1.5.1.3), encoded by RPM_00215. KEGG R00937.
- (6R)-5,10-methylenetetrahydrofolate + NAD(+) <=> NADH(2-) + (6R)-5,10-methenyltetrahydrofolate in the intracellular. 5,10-methylenetetrahydrofolate:NAD+ oxidoreductase (EC 1.5.1.15, 1.5.1.5), encoded by RPM_03585. KEGG R01218.
- H2O + (6R)-5,10-methenyltetrahydrofolate <=> H(+) + 10-formyltetrahydrofolate(2-) in the intracellular. 5,10-Methenyltetrahydrofolate 5-hydrolase (decyclizing) (EC 3.5.4.9, 6.3.4.3), encoded by RPM_03585. KEGG R01655.
- (6S)-5,6,7,8-tetrahydrofolate + N-formylmethionyl-tRNA(fMet) <=> 10-formyltetrahydrofolate(2-) + Met-tRNA(Met) in the intracellular. 10-Formyltetrahydrofolate:L-methionyl-tRNA N-formyltransferase (EC 2.1.2.9), encoded by RPM_01565. KEGG R03940.
- (6R)-5,10-methylenetetrahydrofolate + NADP(+) <=> (6R)-5,10-methenyltetrahydrofolate + NADPH in the intracellular. 5,10-methylenetetrahydrofolate:NADP+ oxidoreductase (EC 1.5.1.5), encoded by RPM_03585. KEGG R01220.
- H(+) + ATP + 5-Formyltetrahydrofolate <=> H(+) + (6R)-5,10-methenyltetrahydrofolate + ADP + phosphate in the intracellular. 5-Formyltetrahydrofolate cyclo-ligase (ADP-forming) (EC 6.3.3.2), encoded by RPM_04290. KEGG R02301.
- (6R)-5,10-methylenetetrahydrofolate + H2O + glycine <=> L-serine + (6S)-5,6,7,8-tetrahydrofolate in the intracellular. 5,10-Methylenetetrahydrofolate:glycine hydroxymethyltransferase (EC 2.1.2.1), encoded by RPM_06335. KEGG R00945.
- 2 H(+) + 2 NADPH + folate <=> 2 NADP(+) + (6S)-5,6,7,8-tetrahydrofolate in the intracellular. 5,6,7,8-tetrahydrofolate:NADP+ oxidoreductase (EC 1.5.1.3), encoded by RPM_00215. KEGG R00940.
- D-alanine zwitterion + (6R)-5,10-methylenetetrahydrofolate + H2O <=> 2-methylserine zwitterion + (6S)-5,6,7,8-tetrahydrofolate in the intracellular. 5,10-Methylenetetrahydrofolate:D-alanine 2-hydroxymethyltransferase (EC 2.1.2.7), encoded by RPM_06335. KEGG R01225.
- NH4(+) + dihydrolipoylprotein + (6R)-5,10-methylenetetrahydrofolate <=> (6S)-5,6,7,8-tetrahydrofolate + S(8)-aminomethyldihydrolipoylprotein in the intracellular. S-aminomethyldihydrolipoylprotein:(6S)-tetrahydrofolate aminomethyltransferase (ammonia-forming) (EC 2.1.2.10), encoded by RPM_06335. KEGG R04125.

Genes: RPM_02270, RPM_06335, RPM_00215, RPM_03585, RPM_04290, RPM_01565